Cardiolipin Biosynthesis CL(15:0/15:0/16:0/20:4(8Z,11Z,14Z,17Z)) (SMP0097688, PW098711)

Organism: Drosophila melanogaster
Category: Metabolite Pathway / Metabolic

Description:
Cardiolipin (CL) is an important component of the inner mitochondrial membrane where it constitutes about 20% of the total lipid composition. It is essential for the optimal function of numerous enzymes that are involved in mitochondrial energy metabolism (Wikipedia). Cardiolipin biosynthesis occurs mainly in the mitochondria, but there also exists an alternative synthesis route for CDP-diacylglycerol that takes place in the endoplasmic reticulum. This second route may supplement this pathway. All membrane-localized enzymes are coloured dark green in the image. First, dihydroxyacetone phosphate (or glycerone phosphate) from glycolysis is used by the cytosolic enzyme glycerol-3-phosphate dehydrogenase [NAD(+)] to synthesize sn-glycerol 3-phosphate. Second, the mitochondrial outer membrane enzyme glycerol-3-phosphate acyltransferase esterifies an acyl-group to the sn-1 position of sn-glycerol 3-phosphate to form 1-acyl-sn-glycerol 3-phosphate (lysophosphatidic acid or LPA). Third, the enzyme 1-acyl-sn-glycerol-3-phosphate acyltransferase converts LPA into phosphatidic acid (PA or 1,2-diacyl-sn-glycerol 3-phosphate) by esterifying an acyl-group to the sn-2 position of the glycerol backbone. PA is then transferred to the inner mitochondrial membrane to continue cardiolipin synthesis. Fourth, magnesium-dependent phosphatidate cytidylyltransferase catalyzes the conversion of PA into CDP-diacylglycerol. Fifth, CDP-diacylglycerol--glycerol-3-phosphate 3-phosphatidyltransferase synthesizes phosphatidylglycerophosphate (PGP). Sixth, phosphatidylglycerophosphatase and protein-tyrosine phosphatase dephosphorylates PGP to form phosphatidylglycerol (PG). Last, cardiolipin synthase catalyzes the synthesis of cardiolipin by transferring a phosphatidyl group from a second CDP-diacylglycerol to PG. It requires a divalent metal cation cofactor.

Proteins:
Phosphatidate cytidylyltransferase (CdsA-RA, B6IDT4); BcDNA.GH07066 (mino, Q9Y137); 1-acyl-sn-glycerol-3-phosphate acyltransferase (Agpat1, Q9VYJ4); Glycerol-3-phosphate dehydrogenase [NAD(+)], cytoplasmic (Gpdh, Q9VML0); CDP-diacylglycerol--glycerol-3-phosphate 3-phosphatidyltransferase (PL D, Q9VE36); Phosphatidylglycerophosphatase and protein-tyrosine phosphatase 1 (PTPMT1, Q9VCI6); Probable cardiolipin synthase (CMP-forming) (CLS, Q9VBN4)

Metabolites:
CDP-DG(15:0/15:0); CDP-DG(16:0/20:4(8Z,11Z,14Z,17Z)); CL(15:0/15:0/16:0/20:4(8Z,11Z,14Z,17Z)); Coenzyme A; Cytidine monophosphate; Cytidine triphosphate; Dihydroxyacetone phosphate; Glycerol 3-phosphate; Hydrogen Ion; LPA(15:0/0:0); NAD; NADH; PA(15:0/15:0); PG(15:0/15:0); PGP(15:0/15:0); Pentadecanoyl-CoA; Phosphate; Pyrophosphate; Water

Reactions:
1. NADH + Dihydroxyacetone phosphate + Hydrogen Ion => NAD + Glycerol 3-phosphate; enzyme: Glycerol-3-phosphate dehydrogenase [NAD(+)], cytoplasmic (Gpdh)
2. Pentadecanoyl-CoA + Glycerol 3-phosphate => Coenzyme A + LPA(15:0/0:0); enzyme: BcDNA.GH07066 (mino)
3. Pentadecanoyl-CoA + LPA(15:0/0:0) => Coenzyme A + PA(15:0/15:0); enzyme: 1-acyl-sn-glycerol-3-phosphate acyltransferase (Agpat1)
4. Transport: PA(15:0/15:0) [Mitochondrial Outer Membrane] => PA(15:0/15:0) [Mitochondrial Inner Membrane]
5. Cytidine triphosphate + PA(15:0/15:0) => CDP-DG(15:0/15:0) + Pyrophosphate; enzyme: Phosphatidate cytidylyltransferase (CdsA-RA); EC 2.7.7.41
6. CDP-DG(15:0/15:0) + Glycerol 3-phosphate => Cytidine monophosphate + PGP(15:0/15:0); enzyme: CDP-diacylglycerol--glycerol-3-phosphate 3-phosphatidyltransferase (PL D); EC 2.7.8.5
7. Water + PGP(15:0/15:0) => PG(15:0/15:0) + Phosphate; enzyme: Phosphatidylglycerophosphatase and protein-tyrosine phosphatase 1 (PTPMT1)
8. CDP-DG(16:0/20:4(8Z,11Z,14Z,17Z)) + PG(15:0/15:0) => Cytidine monophosphate + CL(15:0/15:0/16:0/20:4(8Z,11Z,14Z,17Z)); enzyme: Probable cardiolipin synthase (CMP-forming) (CLS)

Linked pathways:
Glycolysis via Dihydroxyacetone phosphate

References:
PMID 21676256, PMID 22409430, PMID 21985965, PMID 10731132, PMID 12537568, PMID 12537572